# Secondary Metabolites: Cysteine Biosynthesis from Serine (SMP0645258)

Organism: Escherichia coli W
Category: Metabolite Pathway / Metabolic
Propagated by homology from SMP0000993

## Description
The pathway starts with a 3-phosphoglyceric acid interacting with an NAD driven D-3-phosphoglycerate dehydrogenase / α-ketoglutarate reductase resulting in an NADH, a hydrogen ion and a phosphohydroxypyruvic acid. This compound then interacts with an L-glutamic acid through a 3-phosphoserine aminotransferase / phosphohydroxythreonine aminotransferase resulting in a oxoglutaric acid and a DL-D-phosphoserine. The latter compound then interacts with a water molecule through a phosphoserine phosphatase resulting in a phosphate and an L-serine. The L-serine interacts with an acetyl-coa through a serine acetyltransferase resulting in a release of a Coenzyme A and a O-Acetylserine. The O-acetylserine then interacts with a hydrogen sulfide through a O-acetylserine sulfhydrylase A resulting in an acetic acid, a hydrogen ion and an L-cysteine

## References
PMID 3017965, PMID 9278503, PMID 16738553, PMID 3518706, PMID 8706854, PMID 8905232, PMID 2997734, PMID 7610040, PMID 3309158, PMID 2108679, PMID 8041620, PMID 2188958, PMID 9205837, PMID 3062311, PMID 3290198